One subsystem of EMBL GEMs Helicobacter fennelliae MRY12 0050, a genome-scale metabolic model of Helicobacter fennelliae MRY12 0050: 17 reactions and 16 genes.
The model file names no subsystems; reactions are grouped by the subsystem or pathway that their identifiers have in BiGG, VMH, KEGG or MetaCyc, so a group may be only a fragment of its pathway.

reaction | equation | compartment | EC | gene rule | PMID
Adenylosuccinate synthase | L-Aspartate + GTP + IMP -> N6-(1,2-Dicarboxyethyl)-AMP + GDP + 2 H+ + Phosphate | cytosol | 6.3.4.4 | WP_023949414.1 | -
Adenylsuccinate lyase | N6-(1,2-Dicarboxyethyl)-AMP <-> AMP + Fumarate | cytosol | 4.3.2.2 | WP_023947810.1 | -
Adenylosuccinate lyase | (S)-2-[5-Amino-1-(5-phospho-D-ribosyl)imidazole-4-carboxamido]succinate <-> 5-Amino-1-(5-Phospho-D-ribosyl)imidazole-4-carboxamide + Fumarate | cytosol | 4.3.2.2 | WP_023947810.1 | -
Phosphoribosylaminoimidazolecarboxamide formyltransferase | 10-Formyltetrahydrofolate + 5-Amino-1-(5-Phospho-D-ribosyl)imidazole-4-carboxamide <-> 5-Formamido-1-(5-phospho-D-ribosyl)imidazole-4-carboxamide + 5,6,7,8-Tetrahydrofolate | cytosol | 2.1.2.3 | WP_023950145.1 | -
IMP cyclohydrolase | H2O + IMP <-> 5-Formamido-1-(5-phospho-D-ribosyl)imidazole-4-carboxamide | cytosol | 3.5.4.10 | WP_023950145.1 | -
Phosphoribosylglycinamide formyltransferase | 10-Formyltetrahydrofolate + N1-(5-Phospho-D-ribosyl)glycinamide <-> N2-Formyl-N1-(5-phospho-D-ribosyl)glycinamide + H+ + 5,6,7,8-Tetrahydrofolate | cytosol | 2.1.2.2 | WP_023948496.1 | -
Phosphoribosylformylglycinamidine synthase | ATP + N2-Formyl-N1-(5-phospho-D-ribosyl)glycinamide + L-Glutamine + H2O -> ADP + 2-(Formamido)-N1-(5-phospho-D-ribosyl)acetamidine + L-Glutamate + H+ + Phosphate | cytosol | 6.3.5.3 | WP_023948445.1 | -
Phosphoribosylaminoimidazole synthase | ATP + 2-(Formamido)-N1-(5-phospho-D-ribosyl)acetamidine -> ADP + 5-amino-1-(5-phospho-D-ribosyl)imidazole + 2 H+ + Phosphate | cytosol | 6.3.3.1 | WP_023949615.1 | -
Aspartate carbamoyltransferase | L-Aspartate + Carbamoyl phosphate -> N-Carbamoyl-L-aspartate + H+ + Phosphate | cytosol | 2.1.3.2 | WP_023949407.1 | -
Dihydroorotase | (S)-Dihydroorotate + H2O <-> N-Carbamoyl-L-aspartate + H+ | cytosol | 3.5.2.3 | WP_023948385.1 and WP_023949240.1 | -
IMP dehydrogenase | H2O + IMP + NAD+ -> H+ + NADH + Xanthosine 5'-phosphate | cytosol | 1.1.1.205 | WP_023947125.1 | -
GMP synthase | ATP + L-Glutamine + H2O + Xanthosine 5'-phosphate -> AMP + L-Glutamate + GMP + 2 H+ + Diphosphate | cytosol | 6.3.5.2 | WP_034549326.1 | -
Orotidine-5'-phosphate decarboxylase | H+ + Orotidine 5'-phosphate -> CO2 + UMP | cytosol | 4.1.1.23 | WP_023947203.1 | -
Orotate phosphoribosyltransferase | Orotidine 5'-phosphate + Diphosphate <-> Orotate + 5-Phospho-alpha-D-ribose 1-diphosphate | cytosol | 2.4.2.10 | WP_023948370.1 | -
Glutamine phosphoribosyldiphosphate amidotransferase | L-Glutamine + H2O + 5-Phospho-alpha-D-ribose 1-diphosphate -> L-Glutamate + Diphosphate + 5-Phospho-beta-D-ribosylamine | cytosol | 2.4.2.14 | WP_023948459.1 | -
Phosphoribosylglycinamide synthase | ATP + Glycine + 5-Phospho-beta-D-ribosylamine <-> ADP + N1-(5-Phospho-D-ribosyl)glycinamide + H+ + Phosphate | cytosol | 6.3.4.13 | WP_034549282.1 | -
Phosphoribosylaminoimidazolesuccinocarboxamide synthase | 5-amino-1-(5-phospho-D-ribosyl)imidazole-4-carboxylate + L-Aspartate + ATP -> (S)-2-[5-Amino-1-(5-phospho-D-ribosyl)imidazole-4-carboxamido]succinate + ADP + H+ + Phosphate | cytosol | 6.3.2.6 | WP_034549906.1 | -

Genes: WP_023947810.1, WP_023949414.1, WP_023950145.1, WP_023949407.1, WP_023948385.1, WP_023949240.1, WP_023948496.1, WP_023948459.1, WP_034549326.1, WP_023947125.1, WP_023947203.1, WP_023948370.1, WP_034549282.1, WP_023949615.1, WP_034549906.1, WP_023948445.1

Subsystem: Purine and Pyrimidine Biosynthesis